A KEGG organism pathway
Organism: Campylobacter lari subsp. concheus LMG 11760 (Prokaryotes > Bacteria > Campylobacterota > Campylobacter)
Genes are placed on KEGG's reference pathway by orthology. The organism may not use every step.
Only part of this genome's gene assignments is listed here.

Reaction sequence 1 (genes listed for only part of it):
1) D-Glyceraldehyde 3-phosphate + Pyruvate <=> 1-Deoxy-D-xylulose 5-phosphate. Pyruvate + D-Glyceraldehyde 3-phosphate <=> 1-Deoxy-D-xylulose 5-phosphate + CO2 (R05636, EC 2.2.1.7). Catalysed by 1-deoxy-D-xylulose-5-phosphate synthase: dxs (CONCH_1305).
2) 1-Deoxy-D-xylulose 5-phosphate => 2-C-Methyl-D-erythritol 4-phosphate. 2-C-Methyl-D-erythritol 4-phosphate + NADP+ <=> 1-Deoxy-D-xylulose 5-phosphate + NADPH + H+ (R05688, EC 1.1.1.267). Catalysed by 1-deoxy-D-xylulose-5-phosphate reductoisomerase: dxr (CONCH_1479).
3) 2-C-Methyl-D-erythritol 4-phosphate => 4-(Cytidine 5'-diphospho)-2-C-methyl-D-erythritol. 2-C-Methyl-D-erythritol 4-phosphate + CTP <=> 4-(Cytidine 5'-diphospho)-2-C-methyl-D-erythritol + Diphosphate (R05633, EC 2.7.7.60). Catalysed by 2-C-methyl-D-erythritol 4-phosphate cytidylyltransferase / 2-C-methyl-D-erythritol 2,4-cyclodiphosphate synthase: ispDF (CONCH_0247).
4) 4-(Cytidine 5'-diphospho)-2-C-methyl-D-erythritol => 2-Phospho-4-(cytidine 5'-diphospho)-2-C-methyl-D-erythritol. 4-(Cytidine 5'-diphospho)-2-C-methyl-D-erythritol + ATP <=> 2-Phospho-4-(cytidine 5'-diphospho)-2-C-methyl-D-erythritol + ADP (R05634, EC 2.7.1.148). Catalysed by 4-diphosphocytidyl-2-C-methyl-D-erythritol kinase: ispE (CONCH_1013).
5) 2-Phospho-4-(cytidine 5'-diphospho)-2-C-methyl-D-erythritol => 2-C-Methyl-D-erythritol 2,4-cyclodiphosphate. 2-Phospho-4-(cytidine 5'-diphospho)-2-C-methyl-D-erythritol <=> 2-C-Methyl-D-erythritol 2,4-cyclodiphosphate + CMP (R05637, EC 4.6.1.12). Catalysed by 2-C-methyl-D-erythritol 4-phosphate cytidylyltransferase / 2-C-methyl-D-erythritol 2,4-cyclodiphosphate synthase: ispDF.
6) 2-C-Methyl-D-erythritol 2,4-cyclodiphosphate => 1-Hydroxy-2-methyl-2-butenyl 4-diphosphate. 2-C-Methyl-D-erythritol 2,4-cyclodiphosphate + 2 Reduced ferredoxin <=> 1-Hydroxy-2-methyl-2-butenyl 4-diphosphate + H2O + 2 Oxidized ferredoxin (R08689, EC 1.17.7.1). Catalysed by (E)-4-hydroxy-3-methylbut-2-enyl-diphosphate synthase: ispG (CONCH_1140). Alternatively: 1-Hydroxy-2-methyl-2-butenyl 4-diphosphate + H2O + Oxidized flavodoxin <=> 2-C-Methyl-D-erythritol 2,4-cyclodiphosphate + Reduced flavodoxin (R10859, EC 1.17.7.3). Catalysed by (E)-4-hydroxy-3-methylbut-2-enyl-diphosphate synthase: ispG.
7) 1-Hydroxy-2-methyl-2-butenyl 4-diphosphate => Isopentenyl diphosphate. 1-Hydroxy-2-methyl-2-butenyl 4-diphosphate + 2 Reduced ferredoxin + 2 H+ <=> Isopentenyl diphosphate + 2 Oxidized ferredoxin + H2O (R05884, EC 1.17.7.4). Catalysed by 4-hydroxy-3-methylbut-2-en-1-yl diphosphate reductase: ispH (CONCH_1151).
8) Isopentenyl diphosphate <=> Dimethylallyl diphosphate. Reaction R01123.

Reaction sequence 2:
1) Dimethylallyl diphosphate + Isopentenyl diphosphate => Geranyl diphosphate. Dimethylallyl diphosphate + Isopentenyl diphosphate <=> Diphosphate + Geranyl diphosphate (R01658, EC 2.5.1.1). Catalysed by geranylgeranyl diphosphate synthase, type II: ispA (CONCH_0111).
2) Geranyl diphosphate + Isopentenyl diphosphate => trans,trans-Farnesyl diphosphate. Geranyl diphosphate + Isopentenyl diphosphate <=> Diphosphate + trans,trans-Farnesyl diphosphate (R02003, EC 2.5.1.10). Catalysed by geranylgeranyl diphosphate synthase, type II: ispA.
3) trans,trans-Farnesyl diphosphate + Isopentenyl diphosphate => Geranylgeranyl diphosphate. trans,trans-Farnesyl diphosphate + Isopentenyl diphosphate <=> Diphosphate + Geranylgeranyl diphosphate (R02061, EC 2.5.1.29). Catalysed by geranylgeranyl diphosphate synthase, type II: ispA.

Further reactions:
- trans-Anhydromevalonate 5-phosphate => Isopentenyl phosphate. trans-Anhydromevalonate 5-phosphate <=> Isopentenyl phosphate + CO2 (R12895, EC 4.1.1.126). Catalysed by flavin prenyltransferase: ubiX (CONCH_0756).
- 1-Hydroxy-2-methyl-2-butenyl 4-diphosphate => Dimethylallyl diphosphate. Dimethylallyl diphosphate + 2 Oxidized ferredoxin + H2O <=> 1-Hydroxy-2-methyl-2-butenyl 4-diphosphate + 2 Reduced ferredoxin + 2 H+ (R08210, EC 1.17.7.4). Catalysed by 4-hydroxy-3-methylbut-2-en-1-yl diphosphate reductase: ispH.
- trans,trans-Farnesyl diphosphate => di-trans,poly-cis-Undecaprenyl diphosphate. trans,trans-Farnesyl diphosphate + 8 Isopentenyl diphosphate <=> di-trans,poly-cis-Undecaprenyl diphosphate + 8 Diphosphate (R06447, EC 2.5.1.31). Catalysed by undecaprenyl diphosphate synthase: ispU (CONCH_0930).
- trans,trans-Farnesyl diphosphate => all-trans-Octaprenyl diphosphate. trans,trans-Farnesyl diphosphate + 5 Isopentenyl diphosphate <=> all-trans-Octaprenyl diphosphate + 5 Diphosphate (R09248, EC 2.5.1.90). Catalysed by octaprenyl-diphosphate synthase: ispB (CONCH_0785).

This pathway is Terpenoid backbone biosynthesis - Campylobacter lari subsp. concheus LMG 11760.
KEGG pathway cll00900
Class: Metabolism > Metabolism of terpenoids and polyketides

Terpenoids, also known as isoprenoids, are a large class of natural products consisting of isoprene (C5) units. There are two biosynthetic pathways, the mevalonate pathway and the non-mevalonate pathway or the MEP/DOXP pathway, for the terpenoid building blocks: isopentenyl diphosphate (IPP) and dimethylallyl diphosphate (DMAPP). The action of prenyltransferases then generates higher-order building blocks: geranyl diphosphate (GPP), farsenyl diphosphate (FPP), and geranylgeranyl diphosphate (GGPP), which are the precursors of monoterpenoids (C10), sesquiterpenoids (C15), and diterpenoids (C20), respectively. Condensation of these building blocks gives rise to the precursors of sterols (C30) and carotenoids (C40). The MEP/DOXP pathway is absent in higher animals and fungi, but in green plants the MEP/DOXP and mevalonate pathways co-exist in separate cellular compartments. The MEP/DOXP pathway, operating in the plastids, is responsible for the formation of essential oil monoterpenes and linalyl acetate, some sesquiterpenes, diterpenes, and carotenoids and phytol. The mevalonate pathway, operating in the cytosol, gives rise to triterpenes, sterols, and most sesquiterpenes.
